One subsystem of Path2Models BMID000000141178, a genome-scale metabolic model of Lactobacillus acidophilus (strain ATCC 700396 / NCK56 / N2 / NCFM): 7 reactions and 9 genes.
The model assigns no subsystems; reactions are grouped by the KEGG pathway of their KEGG reaction, so a group may be only a fragment of its pathway. Arrows are two-way because the pipeline did not curate directions.

1. Acetyl-CoA:acetyl-CoA C-acetyltransferase, EC 2.3.1.16, 2.3.1.9
   CoA + acetoacetyl-CoA(4-) ⇌ 2 acetyl-CoA(4-)  (intracellular)
   Genes: LBA0626

2. acetyl-CoA:oxaloacetate C-acetyltransferase (thioester-hydrolysing), EC 2.3.3.1, 2.3.3.3, 4.1.3.7
   H2O + acetyl-CoA(4-) + oxaloacetate ⇌ H(+) + CoA + citrate  (intracellular)
   Genes: LBA0915 or LBA0916 or LBA0917

3. L-Glutamate:ammonia ligase (ADP-forming), EC 6.3.1.2
   H(+) + L-glutamine zwitterion + ADP + phosphate ⇌ NH4(+) + ATP + L-glutamate  (intracellular)
   Genes: LBA1501

4. ATP:(R)-glycerate 3-phosphotransferase, EC 2.7.1.31
   H(+) + 3-phospho-D-glycerate + ADP ⇌ D-glycerate + ATP  (intracellular)
   Genes: LBA0723 or MetaCyc_GJO8_1193_MONOMER

5. oxalyl-CoA carboxy-lyase (formyl-CoA-forming), EC 4.1.1.8
   H(+) + oxalyl-CoA(5-) ⇌ CO(2) + formyl-CoA(4-)  (intracellular)
   Genes: LBA0396

6. 5,10-Methylenetetrahydrofolate:glycine hydroxymethyltransferase, EC 2.1.2.1
   (6R)-5,10-methylenetetrahydrofolate + H2O + glycine ⇌ L-serine + (6S)-5,6,7,8-tetrahydrofolate  (intracellular)
   Genes: LBA0261

7. L-Serine:glyoxylate aminotransferase, EC 2.6.1.45
   L-serine + glyoxylate ⇌ glycine + 3-hydroxypyruvate  (intracellular)
   Genes: LBA0261

Genes: LBA0626, LBA1501, LBA0723, MetaCyc_GJO8_1193_MONOMER, LBA0261, LBA0396, LBA0915, LBA0916, LBA0917

Subsystem: Glyoxylate and dicarboxylate metabolism